# Streptomycin biosynthesis - Bifidobacterium animalis subsp. lactis ATCC 27673
KEGG pathway banl00521
Organism: Bifidobacterium animalis subsp. lactis ATCC 27673 (Prokaryotes > Bacteria > Actinomycetota > Bifidobacterium)
The steps and any description are KEGG's general ones. This genome's genes are matched to them by orthology.
Class: Metabolism > Biosynthesis of other secondary metabolites

[dTDP-L-Rha biosynthesis, Glc-1P => dTDP-L-Rha (module M00793, complete in this genome)]
(1) D-Glucose 1-phosphate => dTDP-glucose. dTTP + D-Glucose 1-phosphate <=> Diphosphate + dTDP-glucose (R02328, EC 2.7.7.24). Catalysed by glucose-1-phosphate thymidylyltransferase: BLAC_06885.
(2) dTDP-glucose => dTDP-4-oxo-6-deoxy-D-glucose. dTDP-glucose <=> dTDP-4-oxo-6-deoxy-D-glucose + H2O (R06513, EC 4.2.1.46). Catalysed by dTDP-glucose 4,6-dehydratase: BLAC_06895.
(3) dTDP-4-oxo-6-deoxy-D-glucose <=> dTDP-4-dehydro-beta-L-rhamnose (R06514, EC 5.1.3.13). Catalysed by dTDP-4-dehydrorhamnose 3,5-epimerase/reductase: BLAC_06890.
(4) dTDP-4-dehydro-beta-L-rhamnose => dTDP-L-rhamnose. dTDP-L-rhamnose + NADP+ <=> dTDP-4-dehydro-beta-L-rhamnose + NADPH + H+ (R02777, EC 1.1.1.133). Catalysed by dTDP-4-dehydrorhamnose 3,5-epimerase/reductase: BLAC_06890.

[Further reactions]
  D-Glucose 1-phosphate <=> D-Glucose 6-phosphate (R08639, EC 5.4.2.2). Catalysed by phosphoglucomutase: BLAC_02130.
  D-Glucose 6-phosphate <=> 1D-myo-Inositol 3-phosphate (R07324, EC 5.5.1.4). Catalysed by myo-inositol-1-phosphate synthase: BLAC_01135.
  1D-myo-Inositol 3-phosphate => myo-Inositol. 1D-myo-Inositol 3-phosphate + H2O <=> myo-Inositol + Orthophosphate (R01187, EC 3.1.3.25). Catalysed by myo-inositol-1(or 4)-monophosphatase: BLAC_03215.

[Modules complete in this genome]
  dTDP-L-Rha biosynthesis, Glc-1P => dTDP-L-Rha (M00793)
